One subsystem of AGORA2 Salmonella enterica subsp houtenae str ATCC BAA 1581, a genome-scale metabolic model of Salmonella enterica subsp houtenae str ATCC BAA 1581, version 2.01: 18 reactions and 8 genes.

1. Hydrolysis of L-alanyl-L-aspartate, EC 3.4.11.23
   L-alanyl-L-aspartate + Water <-> L-alanine + L-aspartate  (cytosol)
   Genes: SEHO0A_RS07950 or SEHO0A_RS27005 or SEHO0A_RS18180 or SEHO0A_RS11195 or SEHO0A_RS08370 or SEHO0A_RS10595 or SEHO0A_RS18825 or (SEHO0A_RS10595 or SEHO0A_RS27230)

2. Hydrolysis of L-alanyl-L-glutamine, EC 3.4.11.23
   L-alanyl-L-glutamine + Water <-> L-alanine + L-glutamine  (cytosol)
   Genes: SEHO0A_RS07950 or SEHO0A_RS27005 or SEHO0A_RS18180 or SEHO0A_RS11195 or SEHO0A_RS08370 or SEHO0A_RS10595 or SEHO0A_RS18825 or (SEHO0A_RS27230 or SEHO0A_RS10595)

3. Hydrolysis of L-alanyl-L-glutamate, EC 3.4.11.23
   L-alanyl-L-glutamate + Water <-> L-alanine + L-glutamate  (cytosol)
   Genes: SEHO0A_RS07950 or SEHO0A_RS27005 or SEHO0A_RS18180 or SEHO0A_RS11195 or SEHO0A_RS08370 or SEHO0A_RS10595 or SEHO0A_RS18825 or (SEHO0A_RS27230 or SEHO0A_RS10595)

4. Hydrolysis of L-alanylglycine, EC 3.4.11.23
   L-alanylglycine + Water <-> L-alanine + Glycine  (cytosol)
   Genes: SEHO0A_RS07950 or SEHO0A_RS27005 or SEHO0A_RS18180 or SEHO0A_RS11195 or SEHO0A_RS08370 or SEHO0A_RS10595 or SEHO0A_RS18825 or (SEHO0A_RS10595 or SEHO0A_RS27230)

5. Hydrolysis of L-alanyl-L-histidine, EC 3.4.11.23
   L-alanyl-L-histidine + Water <-> L-alanine + L-histidine  (cytosol)
   Genes: SEHO0A_RS07950 or SEHO0A_RS27005 or SEHO0A_RS18180 or SEHO0A_RS11195 or SEHO0A_RS08370 or SEHO0A_RS10595 or SEHO0A_RS18825 or (SEHO0A_RS27230 or SEHO0A_RS10595)

6. Hydrolysis of L-alanyl-L-leucine, EC 3.4.11.23
   L-alanyl-L-leucine + Water <-> L-alanine + L-leucine  (cytosol)
   Genes: SEHO0A_RS07950 or SEHO0A_RS27005 or SEHO0A_RS18180 or SEHO0A_RS11195 or SEHO0A_RS08370 or SEHO0A_RS10595 or SEHO0A_RS18825 or (SEHO0A_RS27230 or SEHO0A_RS10595)

7. Hydrolysis of L-alanyl-L-threonine, EC 3.4.11.23
   L-alanyl-L-threonine + Water <-> L-alanine + L-threonine  (cytosol)
   Genes: SEHO0A_RS07950 or SEHO0A_RS27005 or SEHO0A_RS18180 or SEHO0A_RS11195 or SEHO0A_RS08370 or SEHO0A_RS10595 or SEHO0A_RS18825 or (SEHO0A_RS27230 or SEHO0A_RS10595)

8. Hydrolysis of L-methionyl-L-alanine, EC 3.4.11.23
   Water + L-methionyl-L-alanine <-> L-alanine + L-methionine  (cytosol)
   Genes: SEHO0A_RS07950 or SEHO0A_RS27005 or SEHO0A_RS18180 or SEHO0A_RS11195 or SEHO0A_RS08370 or SEHO0A_RS10595 or SEHO0A_RS18825 or (SEHO0A_RS27230 or SEHO0A_RS10595)

9. Hydrolysis of Glycyl-L-methionine, EC 3.4.11.23
   Glycyl-L-methionine + Water <-> Glycine + L-methionine  (cytosol)
   Genes: SEHO0A_RS07950 or SEHO0A_RS27005 or SEHO0A_RS18180 or SEHO0A_RS11195 or SEHO0A_RS08370 or SEHO0A_RS10595 or SEHO0A_RS18825 or (SEHO0A_RS27230 or SEHO0A_RS10595)

10. Hydrolysis of Glycyl-L-asparagine, EC 3.4.11.23
   Glycyl-L-asparagine + Water <-> L-asparagine + Glycine  (cytosol)
   Genes: SEHO0A_RS07950 or SEHO0A_RS27005 or SEHO0A_RS18180 or SEHO0A_RS11195 or SEHO0A_RS08370 or SEHO0A_RS10595 or SEHO0A_RS18825 or (SEHO0A_RS27230 or SEHO0A_RS10595)

11. Hydrolysis of Glycyl-L-aspartate, EC 3.4.11.23
   Glycyl-L-aspartate + Water <-> L-aspartate + Glycine  (cytosol)
   Genes: SEHO0A_RS07950 or SEHO0A_RS27005 or SEHO0A_RS18180 or SEHO0A_RS11195 or SEHO0A_RS08370 or SEHO0A_RS10595 or SEHO0A_RS18825 or (SEHO0A_RS10595 or SEHO0A_RS27230)

12. Hydrolysis of Glycyl-L-glutamine, EC 3.4.11.23
   Glycyl-L-glutamine + Water <-> L-glutamine + Glycine  (cytosol)
   Genes: SEHO0A_RS07950 or SEHO0A_RS27005 or SEHO0A_RS18180 or SEHO0A_RS11195 or SEHO0A_RS08370 or SEHO0A_RS10595 or SEHO0A_RS18825 or (SEHO0A_RS27230 or SEHO0A_RS10595)

13. Hydrolysis of Glycyl-L-glutamate, EC 3.4.11.23
   Glycyl-L-glutamate + Water <-> L-glutamate + Glycine  (cytosol)
   Genes: SEHO0A_RS07950 or SEHO0A_RS27005 or SEHO0A_RS18180 or SEHO0A_RS11195 or SEHO0A_RS08370 or SEHO0A_RS10595 or SEHO0A_RS18825 or (SEHO0A_RS27230 or SEHO0A_RS10595)

14. Hydrolysis of Glycylleucine, EC 3.4.11.2
   Glycylleucine + Water <-> Glycine + L-leucine  (cytosol)
   Genes: SEHO0A_RS07950 or SEHO0A_RS27005 or SEHO0A_RS18180 or SEHO0A_RS11195 or SEHO0A_RS08370 or SEHO0A_RS10595 or SEHO0A_RS18825 or (SEHO0A_RS10595 or SEHO0A_RS27230)

15. Hydrolysis of Glycylphenylalanine, EC 3.4.11.2
   Glycylphenylalanine + Water <-> Glycine + L-phenylalanine  (cytosol)
   Genes: SEHO0A_RS07950 or SEHO0A_RS27005 or SEHO0A_RS18180 or SEHO0A_RS11195 or SEHO0A_RS08370 or SEHO0A_RS10595 or SEHO0A_RS18825 or (SEHO0A_RS27230 or SEHO0A_RS10595)

16. Hydrolysis of Prolylglycine, EC 3.4.13.18
   Glycylproline + Water <-> Glycine + L-proline  (cytosol)
   Genes: SEHO0A_RS07950 or SEHO0A_RS27005 or SEHO0A_RS18180 or SEHO0A_RS11195 or SEHO0A_RS08370 or SEHO0A_RS10595 or SEHO0A_RS18825 or (SEHO0A_RS10595 or SEHO0A_RS27230)

17. Hydrolysis of Glycyl-L-tyrosine, EC 3.4.11.23
   Glycyl-L-tyrosine + Water <-> Glycine + L-tyrosine  (cytosol)
   Genes: SEHO0A_RS07950 or SEHO0A_RS27005 or SEHO0A_RS18180 or SEHO0A_RS11195 or SEHO0A_RS08370 or SEHO0A_RS10595 or SEHO0A_RS18825 or (SEHO0A_RS27230 or SEHO0A_RS10595)

18. Gly-Cys aminopeptidase
   Gly-Cys + Water -> L-cysteine + Glycine  (cytosol)
   Genes: SEHO0A_RS07950 or SEHO0A_RS27005 or SEHO0A_RS18180 or SEHO0A_RS11195 or SEHO0A_RS08370 or SEHO0A_RS10595 or SEHO0A_RS18825 or (SEHO0A_RS10595 or SEHO0A_RS27230)

Genes: SEHO0A_RS07950, SEHO0A_RS27005, SEHO0A_RS18180, SEHO0A_RS11195, SEHO0A_RS08370, SEHO0A_RS10595, SEHO0A_RS18825, SEHO0A_RS27230

Subsystem: Peptide metabolism